Path2Models BMID000000142740: Folate biosynthesis
Organism: Bacillus thuringiensis serovar thuringiensis str. IS5056
27 reactions and 24 genes.
The model assigns no subsystems; reactions are grouped by the KEGG pathway of their KEGG reaction, so a group may be only a fragment of its pathway. Arrows are two-way because the pipeline did not curate directions.

1. dihydrofolate:NAD+ oxidoreductase, EC 1.5.1.3
   H(+) + NADH(2-) + folate ⇌ dihydrofolate(2-) + NAD(+)  (intracellular)
   Genes: H175_ch2189

2. 5,6,7,8-tetrahydrofolate:NAD+ oxidoreductase, EC 1.5.1.3
   H(+) + NADH(2-) + dihydrofolate(2-) ⇌ (6S)-5,6,7,8-tetrahydrofolate + NAD(+)  (intracellular)
   Genes: H175_ch2189

3. 5,6,7,8-tetrahydrofolate:NAD+ oxidoreductase, EC 1.5.1.3
   2 H(+) + 2 NADH(2-) + folate ⇌ (6S)-5,6,7,8-tetrahydrofolate + 2 NAD(+)  (intracellular)
   Genes: H175_ch2189

4. 5,6,7,8-tetrahydrofolate:NADP+ oxidoreductase, EC 1.5.1.3
   H(+) + dihydrofolate(2-) + NADPH ⇌ NADP(+) + (6S)-5,6,7,8-tetrahydrofolate  (intracellular)
   Genes: H175_ch2189

5. dihydrofolate:NADP+ oxidoreductase, EC 1.5.1.3
   H(+) + NADPH + folate ⇌ dihydrofolate(2-) + NADP(+)  (intracellular)
   Genes: H175_ch2189

6. 7,8-dihydropteroate:L-glutamate ligase (ADP-forming), EC 6.3.2.12, 6.3.2.17
   H(+) + dihydrofolate(2-) + ADP + phosphate ⇌ ATP + L-glutamate + 7,8-dihydropteroate  (intracellular)
   Genes: H175_ch4540

7. 2-amino-4-hydroxy-6-hydroxymethyl-7,8-dihydropteridine-diphosphate:4-aminobenzoate 2-amino-4-hydroxydihydropteridine-6-methenyltransferase, EC 2.5.1.15
   2-Amino-4-hydroxy-6-hydroxymethyl-7,8-dihydropteridine diphosphate + 4-aminobenzoate ⇌ diphosphate(3-) + 7,8-dihydropteroate  (intracellular)
   Genes: H175_ch0067

8. 2-amino-4-hydroxy-6-hydroxymethyl-7,8-dihydropteridine:4-aminobenzoate 2-amino-4-hydroxydihydropteridine-6-methenyltransferase, EC 2.5.1.15
   H2O + 7,8-dihydropteroate ⇌ 4-aminobenzoate + 2-amino-6-(hydroxymethyl)-7,8-dihydropteridin-4-ol  (intracellular)
   Genes: H175_ch0067

9. ATP:2-amino-4-hydroxy-6-hydroxymethyl-7,8-dihydropteridine 6'-pyrophosphotransferase, EC 2.7.6.3
   H(+) + 2-Amino-4-hydroxy-6-hydroxymethyl-7,8-dihydropteridine diphosphate + AMP ⇌ ATP + 2-amino-6-(hydroxymethyl)-7,8-dihydropteridin-4-ol  (intracellular)
   Genes: H175_ch0069

10. 2-amino-4-hydroxy-6-(D-erythro-1,2,3-trihydroxypropyl)-7,8-dihydropteridine glycolaldehyde-lyase, EC 4.1.2.25
   7,8-dihydroneopterin ⇌ glycolaldehyde + 2-amino-6-(hydroxymethyl)-7,8-dihydropteridin-4-ol  (intracellular)
   Genes: H175_ch0068

11. 4-amino-4-deoxychorismate pyruvate-lyase, EC 4.1.3.38
   H(+) + pyruvate + 4-aminobenzoate ⇌ 4-amino-4-deoxychorismate(1-)  (intracellular)
   Genes: H175_ch0066

12. chorismate:L-glutamine aminotransferase, EC 2.6.1.85
   chorismate(2-) + L-glutamine zwitterion ⇌ 4-amino-4-deoxychorismate(1-) + L-glutamate  (intracellular)
   Genes: H175_ch0064

13. Tetrahydrofolyl-[Glu](n):L-glutamate gamma-ligase (ADP-forming), EC 6.3.2.17
   Tetrahydrofolyl-[Glu](n) + ATP + L-glutamate ⇌ Tetrahydrofolyl-[Glu](n) + ADP + phosphate  (intracellular)
   Genes: H175_ch4540

14. Tetrahydrofolate:L-glutamate gamma-ligase (ADP-forming), EC 6.3.2.17
   ATP + (6S)-5,6,7,8-tetrahydrofolate + L-glutamate ⇌ a tetrahydrofolate-glutamate + ADP + phosphate  (intracellular)
   Genes: H175_ch4540

15. GTP 8,9-lyase (cyclic pyranopterin monophosphate-forming), EC 4.1.99.18
   H2O + GTP ⇌ diphosphate(3-) + cyclic pyranopterin monophosphate hydrate  (intracellular)
   Genes: H175_ch2102 or H175_ch3571 or H175_ch4823 or H175_ch4825

16. R09395
   cyclic pyranopterin monophosphate hydrate + 2 a sulfur acceptor ⇌ Molybdopterin  (intracellular)
   Genes: H175_ch2105 or H175_ch2106 or H175_ch3566 or H175_ch3567 or H175_ch4819 or H175_ch4820

17. 5,6,7,8-tetrahydrofolate:NADP+ oxidoreductase, EC 1.5.1.3
   2 H(+) + 2 NADPH + folate ⇌ 2 NADP(+) + (6S)-5,6,7,8-tetrahydrofolate  (intracellular)
   Genes: H175_ch2189

18. 7-aminomethyl-7-carbaguanine:NADP+ oxidoreductase, EC 1.7.1.13
   3 H(+) + 7-cyano-7-deazaguanine + 2 NADPH ⇌ 7-ammoniomethyl-7-deazaguanine + 2 NADP(+)  (intracellular)
   Genes: H175_ch1291

19. GTP 8,9-hydrolase, EC 3.5.4.16
   H(+) + H2O + GTP ⇌ Formamidopyrimidine nucleoside triphosphate  (intracellular)
   Genes: H175_ch1456

20. formamidopyrimidine nucleoside triphosphate amidohydrolase, EC 3.5.4.16
   H2O + Formamidopyrimidine nucleoside triphosphate ⇌ 2 H(+) + formate + triaminopyrimidine triphosphate  (intracellular)
   Genes: H175_ch1456

21. 2,5-Diaminopyrimidine nucleoside triphosphate mutase, EC 3.5.4.16
   H(+) + triaminopyrimidine triphosphate ⇌ 2,5-Diamino-6-(5'-triphosphoryl-3',4'-trihydroxy-2'-oxopentyl)- amino-4-oxopyrimidine  (intracellular)
   Genes: H175_ch1456

22. 2-Amino-4-hydroxy-6-(erythro-1,2,3-trihydroxypropyl) dihydropteridine triphosphate hydrolase, EC 3.5.4.16
   H(+) + H2O + 7,8-dihydroneopterin 3'-triphosphate(4-) ⇌ 2,5-Diamino-6-(5'-triphosphoryl-3',4'-trihydroxy-2'-oxopentyl)- amino-4-oxopyrimidine  (intracellular)
   Genes: H175_ch1456

23. 7-carboxy-7-carbaguanine:ammonia ligase (ADP-forming), EC 6.3.4.20
   H(+) + H2O + 7-cyano-7-deazaguanine + ADP + phosphate ⇌ NH4(+) + ATP + 7-carboxy-7-deazaguanine  (intracellular)
   Genes: H175_ch1288

24. 6-carboxy-5,6,7,8-tetrahydropterin ammonia-lyase, EC 4.3.99.3
   H(+) + 6-carboxy-5,6,7,8-tetrahydropterin ⇌ NH4(+) + 7-carboxy-7-deazaguanine  (intracellular)
   Genes: H175_ch1290

25. 2-Amino-4-hydroxy-6-(erythro-1,2,3-trihydroxypropyl) dihydropteridine triphosphate phosphohydrolase (alkaline optimum), EC 3.1.3.1
   3 H2O + 7,8-dihydroneopterin 3'-triphosphate(4-) ⇌ 2 H(+) + 3 phosphate + 7,8-dihydroneopterin  (intracellular)
   Genes: H175_ch3039 or H175_ch4433

26. 2-amino-4-hydroxy-6-(erythro-1,2,3-trihydroxypropyl) dihydropteridine triphosphate lyase, EC 4.2.3.12
   H(+) + triphosphate(4-) + 6-pyruvoyl-5,6,7,8-tetrahydropterin ⇌ H(+) + 7,8-dihydroneopterin 3'-triphosphate(4-)  (intracellular)
   Genes: H175_ch1289

27. 7,8-dihydroneopterin 3'-triphosphate acetaldehyde-lyase (6-carboxy-5,6,7,8-tetrahydropterin and triphosphate-forming), EC 4.1.2.50
   H(+) + H2O + 7,8-dihydroneopterin 3'-triphosphate(4-) ⇌ 2 H(+) + 6-carboxy-5,6,7,8-tetrahydropterin + triphosphate(4-) + acetaldehyde  (intracellular)
   Genes: H175_ch1289

Genes: H175_ch2189, H175_ch0064, H175_ch0066, H175_ch4540, H175_ch0067, H175_ch0069, H175_ch0068, H175_ch1456, H175_ch3039, H175_ch4433, H175_ch1289, H175_ch2102, H175_ch3571, H175_ch4823, H175_ch4825, H175_ch2105, H175_ch2106, H175_ch3566, H175_ch3567, H175_ch4819, H175_ch4820, H175_ch1290, H175_ch1288, H175_ch1291